Oxidative Phosphorylation in Bradyrhizobium oligotrophicum S58
Subsystem of KBase model GCF_000344805.1, a genome-scale metabolic model of Bradyrhizobium oligotrophicum S58. It holds 14 reactions and 38 genes.
The model file names no subsystems; reactions are grouped by the subsystem or pathway that their identifiers have in BiGG, VMH, KEGG or MetaCyc, so a group may be only a fragment of its pathway.

reaction | equation | compartment | EC | gene rule | PMID
hydrogenase (ubiquinone-8: 2 protons) | 2 H+ [cytosol] + H2 [cytosol] + Ubiquinone-8 [cytosol] -> 2 H+ [extracellular space] + Ubiquinol-8 [cytosol] | several | 1.18.99.1 | (S58_RS21430 and S58_RS28675 and S58_RS28680) or (S58_RS31710 and cybH [S58_RS28670] and S58_RS03120 and S58_RS12065) | -
succinate dehyrdogenase | FADH2 + Ubiquinone-8 -> FAD + H+ + Ubiquinol-8 | cytosol | - | (S58_RS01235 and sdhA [S58_RS01230]) or sdhC [S58_RS01220] or sdhD [S58_RS01225] | -
quinone reductase | NADH + H+ + 2-Demethylmenaquinone 8 -> NAD + 2-Demethylmenaquinol 8 | cytosol | 1.6.5.2, 1.6.5.3 | (S58_RS00130 and S58_RS25950) or S58_RS31315 | -
Glucose dehydrogenase (ubiquinone-8 as acceptor) | H2O [cytosol] + D-Glucose [cytosol] + Ubiquinone-8 [extracellular space] -> H+ [cytosol] + GLCN [cytosol] + Ubiquinol-8 [extracellular space] | several | - | S58_RS28570 and S58_RS13200 and S58_RS34520 | -
NAD(P) transhydrogenase | NADH [cytosol] + NADP [cytosol] + 2 H+ [extracellular space] <-> NAD [cytosol] + NADPH [cytosol] + 2 H+ [cytosol] | several | 1.6.1.1 | S58_RS06450 and S58_RS06440 and S58_RS06445 | -
lactate oxidation | L-Lactate + Ubiquinone-8 -> Pyruvate + Ubiquinol-8 | cytosol | 1.1.2.3 | S58_RS30045 | -
Nitrate reductase (Ubiquinol-8) | 2 H+ [cytosol] + Nitrate [cytosol] + Ubiquinol-8 [cytosol] -> H2O [cytosol] + 2 H+ [extracellular space] + Nitrite [cytosol] + Ubiquinone-8 [cytosol] | several | 1.7.99.4 | (S58_RS18790 and S58_RS25175) or napA [S58_RS29830] or (S58_RS29835 and S58_RS29840) | -
Nitrate reductase (Menaquinol-8) | 2 H+ [cytosol] + Nitrate [cytosol] + Menaquinol 8 [cytosol] <-> H2O [cytosol] + 2 H+ [extracellular space] + Nitrite [cytosol] + Menaquinone 8 [cytosol] | several | - | S58_RS25180 or (S58_RS18790 and S58_RS25175) or napA [S58_RS29830] | -
NADH dehydrogenase (menaquinone-8 & 0 protons) | NADH + H+ + Menaquinone 8 -> NAD + Menaquinol 8 | cytosol | 1.6.5.3 | (S58_RS00130 and S58_RS25950) or S58_RS31315 | -
cytochrome oxidase bd (menaquinol-8: 2 protons) | 0.5 O2 [cytosol] + 2 H+ [cytosol] + Menaquinol 8 [cytosol] -> H2O [cytosol] + 2 H+ [extracellular space] + Menaquinone 8 [cytosol] | several | - | S58_RS27280 or (S58_RS25520 and cyoA [S58_RS28535]) or S58_RS03120 or (petA [S58_RS27285] and S58_RS19270) or (cyoC [S58_RS28525] and S58_RS25515) or cydB [S58_RS03115] or sdhC [S58_RS01220] or (cyoD [S58_RS28520] and cyoD [S58_RS25510]) or (cyoB [S58_RS28530] and cyoB [S58_RS13780]) | -
glycerol-3-phosphate dehydrogenase (menaquinone-8) | Glycerol-3-phosphate + Menaquinone 8 -> Glycerone-phosphate + Menaquinol 8 | cytosol | 1.1.99.5 | glpD [S58_RS27690] | -
L-Lactate dehydrogenase (menaquinone) | L-Lactate + Menaquinone 8 -> Pyruvate + Menaquinol 8 | cytosol | 1.1.2.3 | S58_RS30045 | -
Hydrogenase (menaquinone8: 2 protons) | 2 H+ [cytosol] + H2 [cytosol] + Menaquinone 8 [cytosol] -> 2 H+ [extracellular space] + Menaquinol 8 [cytosol] | several | 1.18.99.1 | S58_RS21430 and S58_RS28675 and S58_RS28680 | -
Hydrogenase (Demethylmenaquinone-8: 2 protons) | 2 H+ [cytosol] + H2 [cytosol] + 2-Demethylmenaquinone 8 [cytosol] -> 2 H+ [extracellular space] + 2-Demethylmenaquinol 8 [cytosol] | several | 1.18.99.1 | S58_RS21430 and S58_RS28675 and S58_RS28680 | -

Genes: S58_RS21430, S58_RS28675, S58_RS28680, S58_RS31710, cybH, S58_RS03120, S58_RS12065, S58_RS01235, sdhA, sdhC, sdhD, S58_RS00130, S58_RS25950, S58_RS31315, S58_RS28570, S58_RS13200, S58_RS34520, S58_RS06450, S58_RS06440, S58_RS06445, S58_RS30045, glpD, S58_RS25180, S58_RS18790, S58_RS25175, napA, S58_RS29835, S58_RS29840, S58_RS27280, S58_RS25520, cyoA, petA, S58_RS19270, cyoC, S58_RS25515, cydB, cyoD, cyoB